AGORA2 Pseudomonas aeruginosa MRW44 1: O-glycan degradation
Organism: Pseudomonas aeruginosa MRW44 1
5 reactions and 2 genes.
Reactions are grouped by the subsystem they have in other AGORA2 strains.

1. GD1b synthase (GD1BS)
   CMP-N-acetyl-beta-neuraminate(2-) + ganglioside GM1 <-> CMP + GD1b + H+  (cytoplasm)
   Genes: A542_RS0122295

2. GD2 synthase (GD2S)
   N-Acetyl-D-galactosaminyl-1,4-beta-N-acetylneuraminyl-2,3-alpha-D- galactosyl-1,4-beta-D-glucosylceramide + CMP-N-acetyl-beta-neuraminate(2-) <-> CMP + GD2 + H+  (cytoplasm)
   Genes: A542_RS0122295

3. GQ1 synthase (GQ1S)
   CMP-N-acetyl-beta-neuraminate(2-) + GT1a <-> CMP + GQ1 + H+  (cytoplasm)
   Genes: A542_RS0122295

4. GT1b synthase (GT1BS)
   CMP-N-acetyl-beta-neuraminate(2-) + N-acetylneuraminosyl-D-galactosyl-N-acetyl-D-galactosaminyl-(N-acetylneuraminosyl)-D-galactosyl-D-glucosylceramide dianion <-> CMP + GT1b + H+  (cytoplasm)
   Genes: A542_RS0122295

5. Sialidase, Cytosol (Neu2) (NEU23)
   GT1b + H2O -> N-acetylneuraminate + GD1b  (cytoplasm)
   Genes: WP_003113557.1

Genes: A542_RS0122295, WP_003113557.1